One subsystem of EMBL GEMs Enterococcus gilvus ATCC BAA 350, a genome-scale metabolic model of Enterococcus gilvus ATCC BAA 350: 7 reactions and 1 gene.
The model file names no subsystems; reactions are grouped by the subsystem or pathway that their identifiers have in BiGG, VMH, KEGG or MetaCyc, so a group may be only a fragment of its pathway.

reaction | equation | compartment | EC | gene rule | PMID
1,4-alpha-D-glucan transport via diffusion (extracellular to periplasm) irreversible | 1,4-alpha-D-glucan [extracellular space] => 1,4-alpha-D-glucan [periplasm] | several | 2.4.1.161 | - | -
4-hydroxybenzaldehyde transport via diffusion (extracellular to periplasm) | 4-Hydroxybenzaldehyde [extracellular space] <=> 4-Hydroxybenzaldehyde [periplasm] | several | - | - | -
Butanol transport via diffusion (extracellular to periplasm) | Butanol [extracellular space] <=> Butanol [periplasm] | several | - | - | -
Benzyl alcohol transport via diffusion (extraorganism to periplasm) | Benzyl alcohol [periplasm] <=> Benzyl alcohol [extracellular space] | several | - | - | -
Fe-enterobactin transport via ton system (extracellular) | Fe-enterobactin [extracellular space] + H+ [periplasm] => H+ [cytosol] + Fe-enterobactin [periplasm] | several | - | - | -
4-hydroxyphenylacetate transport via diffusion (extracellular to periplasm) | 4-Hydroxyphenylacetate [extracellular space] <=> 4-Hydroxyphenylacetate [periplasm] | several | - | WP_010779130.1 | -
Salmochelin S4 Fe III transport via ton system extracellular | H+ [periplasm] + Salmochelin-S4-Fe-III [extracellular space] => H+ [cytosol] + Salmochelin-S4-Fe-III [periplasm] | several | - | - | -

Subsystem: Transport, Outer Membrane